Glycine, serine and threonine metabolism - Brevundimonas sp. MF30-B
KEGG pathway brf00260
Organism: Brevundimonas sp. MF30-B (Prokaryotes > Bacteria > Alphaproteobacteria > Brevundimonas)
Genes are placed on KEGG's reference pathway by orthology. The organism may not use every step.
Only part of this genome's gene assignments is listed here.
Class: Metabolism > Amino acid metabolism

Serine is derived from 3-phospho-D-glycerate, an intermediate of glycolysis, and glycine is derived from serine. Threonine is an essential amino acid, which animals cannot synthesize. In bacteria and plants, threonine is derived from aspartate.

## Threonine biosynthesis, aspartate => homoserine => threonine (module M00018, complete in this genome)
Step 1: L-Aspartate => 4-Phospho-L-aspartate. ATP + L-Aspartate <=> ADP + 4-Phospho-L-aspartate (R00480, EC 2.7.2.4). Catalysed by aspartate kinase: E4M01_01980.
Step 2: 4-Phospho-L-aspartate => L-Aspartate 4-semialdehyde. L-Aspartate 4-semialdehyde + Orthophosphate + NADP+ <=> 4-Phospho-L-aspartate + NADPH + H+ (R02291, EC 1.2.1.11). Catalysed by aspartate-semialdehyde dehydrogenase: E4M01_04790.
Step 3: L-Aspartate 4-semialdehyde <=> L-Homoserine. L-Homoserine + NAD+ <=> L-Aspartate 4-semialdehyde + NADH + H+ (R01773, EC 1.1.1.3). Catalysed by homoserine dehydrogenase: E4M01_03895. Alternatively: L-Homoserine + NADP+ <=> L-Aspartate 4-semialdehyde + NADPH + H+ (R01775, EC 1.1.1.3). Catalysed by homoserine dehydrogenase: E4M01_03895.
Step 4: L-Homoserine => O-Phospho-L-homoserine. ATP + L-Homoserine <=> ADP + O-Phospho-L-homoserine (R01771, EC 2.7.1.39). Catalysed by homoserine kinase type II: thrB (E4M01_03900).
Step 5: O-Phospho-L-homoserine => L-Threonine. O-Phospho-L-homoserine + H2O <=> L-Threonine + Orthophosphate (R01466, EC 4.2.3.1). Catalysed by threonine synthase: E4M01_03905.

## Glycine cleavage system (module M00621, complete in this genome)
Step 1: Glycine + Lipoylprotein <=> [Protein]-S8-aminomethyldihydrolipoyllysine + CO2 (R03425, EC 1.4.4.2). Catalysed by glycine cleavage system P protein (glycine dehydrogenase) subunit 1: E4M01_12815; glycine cleavage system P protein (glycine dehydrogenase) subunit 2: E4M01_12820.
Step 2: [Protein]-S8-aminomethyldihydrolipoyllysine + Tetrahydrofolate <=> Dihydrolipoylprotein + 5,10-Methylenetetrahydrofolate + Ammonia (R04125, EC 2.1.2.10). Catalysed by glycine cleavage system T protein (aminomethyltransferase): gcvT (E4M01_12800).
Step 3: Dihydrolipoylprotein => Lipoylprotein. Dihydrolipoylprotein + NAD+ <=> Lipoylprotein + NADH + H+ (R03815, EC 1.8.1.4). Catalysed by dihydrolipoyl dehydrogenase: lpdA (E4M01_00020), lpdA (E4M01_00615), lpdA (E4M01_09120).
Step 4: From the substrate of step 2: Glycine + Tetrahydrofolate => Ammonia + 5,10-Methylenetetrahydrofolate. Glycine + Tetrahydrofolate + NAD+ <=> 5,10-Methylenetetrahydrofolate + Ammonia + CO2 + NADH + H+ (R01221, EC 1.4.1.27). Catalysed by glycine cleavage system P protein (glycine dehydrogenase) subunit 1: E4M01_12815; glycine cleavage system P protein (glycine dehydrogenase) subunit 2: E4M01_12820; dihydrolipoyl dehydrogenase: lpdA; glycine cleavage system T protein (aminomethyltransferase): gcvT; glycine cleavage system H protein: gcvH (E4M01_12805).

## Cysteine biosynthesis, homocysteine + serine => cysteine (module M00338, complete in this genome)
Step 1: L-Serine + L-Homocysteine => L-Cystathionine. L-Serine + L-Homocysteine <=> L-Cystathionine + H2O (R01290, EC 4.2.1.22). Catalysed by cystathionine beta-synthase: E4M01_12445.
Step 2: L-Cystathionine <=> L-Cysteine. L-Cystathionine + H2O <=> L-Cysteine + Ammonia + 2-Oxobutanoate (R01001, EC 4.4.1.1). Catalysed by cystathionine gamma-lyase: E4M01_12440.

## Serine biosynthesis, glycerate-3P => serine (module M00020, partly present)
Step 1: 3-Phospho-D-glycerate <=> 3-Phosphonooxypyruvate. 3-Phospho-D-glycerate + NAD+ <=> 3-Phosphonooxypyruvate + NADH + H+ (R01513, EC 1.1.1.95). Catalysed by D-3-phosphoglycerate dehydrogenase / 2-oxoglutarate reductase: serA (E4M01_10580).
Step 2: 3-Phosphonooxypyruvate <=> O-Phospho-L-serine. O-Phospho-L-serine + 2-Oxoglutarate <=> 3-Phosphonooxypyruvate + L-Glutamate (R04173, EC 2.6.1.52). Catalysed by phosphoserine aminotransferase: E4M01_06025.
Step 3: O-Phospho-L-serine => L-Serine. Reaction R00582.

## Further reactions
* Glycine <=> L-Serine. 5,10-Methylenetetrahydrofolate + Glycine + H2O <=> Tetrahydrofolate + L-Serine (R00945, EC 2.1.2.1). Catalysed by glycine hydroxymethyltransferase: E4M01_11715.
* L-Serine => Pyruvate. L-Serine <=> Pyruvate + Ammonia (R00220, EC 4.3.1.19). Catalysed by threonine dehydratase: E4M01_01175, E4M01_04720.
* L-Threonine <=> Glycine. L-Threonine <=> Glycine + Acetaldehyde (R00751, EC 4.1.2.48). Catalysed by threonine aldolase: E4M01_10670.
* Glycine <=> L-2-Amino-3-oxobutanoic acid. Acetyl-CoA + Glycine <=> CoA + L-2-Amino-3-oxobutanoic acid (R00371, EC 2.3.1.29). Catalysed by glycine C-acetyltransferase: E4M01_05760.
* Glycine => 5-Aminolevulinate. Succinyl-CoA + Glycine <=> 5-Aminolevulinate + CoA + CO2 (R00830, EC 2.3.1.37). Catalysed by 5-aminolevulinate synthase: hemA (E4M01_10540).
* Glycine <=> L-Allothreonine. L-Allothreonine <=> Glycine + Acetaldehyde (R06171, EC 4.1.2.48). Catalysed by threonine aldolase: E4M01_10670.
* L-Threonine => 2-Oxobutanoate. L-Threonine <=> 2-Oxobutanoate + Ammonia (R00996, EC 4.3.1.19). Catalysed by threonine dehydratase: E4M01_01175, E4M01_04720.
* L-Threonine => L-2-Amino-3-oxobutanoic acid. L-Threonine + NAD+ <=> L-2-Amino-3-oxobutanoic acid + NADH + H+ (R01465, EC 1.1.1.103). Catalysed by threonine 3-dehydrogenase: E4M01_05765.
* L-Serine => L-Cysteine. L-Serine + Hydrogen sulfide <=> L-Cysteine + H2O (R00891, EC 4.2.1.22). Catalysed by cystathionine beta-synthase: E4M01_12445.
* L-Serine => L-Tryptophan. L-Serine + Indoleglycerol phosphate <=> L-Tryptophan + D-Glyceraldehyde 3-phosphate + H2O (R02722, EC 4.2.1.20). Catalysed by tryptophan synthase alpha chain: E4M01_00180; tryptophan synthase beta chain: trpB (E4M01_00190).
* 2-Phospho-D-glycerate <=> 3-Phospho-D-glycerate (R01518, EC 5.4.2.11). Catalysed by 2,3-bisphosphoglycerate-dependent phosphoglycerate mutase: E4M01_01550.

## Modules complete in this genome
* Cysteine biosynthesis, homocysteine + serine => cysteine (M00338)
* Threonine biosynthesis, aspartate => homoserine => threonine (M00018)
* Glycine cleavage system (M00621)
